Path2Models BMID000000141637: Isoquinoline alkaloid biosynthesis
Organism: Escherichia coli 'BL21-Gold(DE3)pLysS AG'
2 reactions and 3 genes.
The model assigns no subsystems; reactions are grouped by the KEGG pathway of their KEGG reaction, so a group may be only a fragment of its pathway. Arrows are two-way because the pipeline did not curate directions.

1. L-tyrosine:2-oxoglutarate aminotransferase, EC 2.6.1.1, 2.6.1.5, 2.6.1.57, 2.6.1.9
   2-oxoglutarate + L-tyrosine zwitterion <=> 3-(4-hydroxyphenyl)pyruvate + L-glutamate  (intracellular)
   Genes: ECBD_2667 or ECBD_1638 or ECBD_3979

2. L-Tyrosine:oxygen oxidoreductase (deaminating), EC 1.4.3.2
   H(+) + H2O + dioxygen + L-tyrosine zwitterion <=> H(+) + NH4(+) + 3-(4-hydroxyphenyl)pyruvate + hydrogen peroxide  (intracellular)
   Genes: ECBD_1638 or ECBD_2667 or ECBD_3979

Genes: ECBD_2667, ECBD_1638, ECBD_3979